Odoribacter_splanchnicus_1651_6_DSM_20712 (opencobra/cobratoolbox): Nucleotide salvage pathway
Organism: Odoribacter splanchnicus
3 reactions and 2 genes.

1. guanine phosphoribosyltransferase, EC 2.4.2.22, 2.4.2.7, 2.4.2.8
   5-Phospho-alpha-D-ribose 1-diphosphate + Guanine → Diphosphate + GMP  (cytosol)
   Genes: 709991.5.peg.2230

2. hypoxanthine phosphoribosyltransferase (Hypoxanthine), EC 2.4.2.8
   Hypoxanthine + 5-Phospho-alpha-D-ribose 1-diphosphate → Diphosphate + IMP  (cytosol)
   Genes: 709991.5.peg.2230

3. uracil phosphoribosyltransferase, EC 2.4.2.9
   5-Phospho-alpha-D-ribose 1-diphosphate + uracil → Diphosphate + UMP  (cytosol)
   Genes: 709991.5.peg.475

Genes: 709991.5.peg.2230, 709991.5.peg.475